transport in Bifidobacterium animalis
Subsystem of Model Exported from COBRA Toolbox (aitorres2/Analysis-of-Metabolic-Interactions-in-a-Synthetic-Consortium-Including-Butyrogenic-Gut-Microbes), a genome-scale metabolic model of Bifidobacterium animalis. It holds 35 reactions and 28 genes.

reaction | equation | compartment | EC | gene rule | PMID
ASO3tex_1: Arsenite transport via diffusion (extracellular to cytoplasm) | Arsenite [cytosol] <=> Arsenite [extracellular space] | several | - | - | -
CHLabc_rev: T00114b | ATP [cytosol] + Choline [cytosol] + H2O [cytosol] => ADP [cytosol] + Choline [extracellular space] + H+ [cytosol] + Phosphate [cytosol] | several | - | - | -
CHSTEROLt_1: MNXR1163 | ATP [cytosol] + Chsterol c [extracellular space] + H2O [cytosol] => ADP [cytosol] + Chsterol c [cytosol] + H+ [cytosol] + Phosphate [cytosol] | several | - | - | -
COAt | CoA [extracellular space] <=> CoA [cytosol] | several | - | - | -
Cuabc: Copper transport via ABC system | ATP [cytosol] + Copper [extracellular space] + H2O [cytosol] => ADP [cytosol] + Copper [cytosol] + H+ [cytosol] + Phosphate [cytosol] | several | 3.6.3.4 | RVCYZ000896 or RVCYZ001286 | -
FE3abc: Iron (III) transport via ABC system | ATP [cytosol] + Iron (Fe3+) [extracellular space] + H2O [cytosol] => ADP [cytosol] + Iron (Fe3+) [cytosol] + H+ [cytosol] + Phosphate [cytosol] | several | 3.6.3.30 | RVCYZ000122 or RVCYZ000378 or RVCYZ000711 | -
FUMt3 | Fumarate [cytosol] + H+ [extracellular space] => Fumarate [extracellular space] + H+ [cytosol] | several | - | - | -
GALMAN4abc: Galactomannan transport via ABC system | ATP [cytosol] + Galactomannan(n=4 repeat units mannose, alpha-1,4 man) [extracellular space] + H2O [cytosol] => ADP [cytosol] + Galactomannan(n=4 repeat units mannose, alpha-1,4 man) [cytosol] + H+ [cytosol] + Phosphate [cytosol] | several | - | RVCYZ000267 and RVCYZ001066 | -
GALMAN6abc: Galactomannan transport via ABC system | ATP [cytosol] + Galactomannan(n=6 repeat units mannose, alpha-1,4 man) [extracellular space] + H2O [cytosol] => ADP [cytosol] + Galactomannan(n=6 repeat units mannose, alpha-1,4 man) [cytosol] + H+ [cytosol] + Phosphate [cytosol] | several | - | RVCYZ000267 and RVCYZ001066 | -
GLCMAN4abc: Glucomannan transport via ABC system | ATP [cytosol] + Glucomannan (n=4 repeat units, glc beta-1,4 man) [extracellular space] + H2O [cytosol] => ADP [cytosol] + Glucomannan (n=4 repeat units, glc beta-1,4 man) [cytosol] + H+ [cytosol] + Phosphate [cytosol] | several | - | RVCYZ000267 and RVCYZ001066 | -
GLCMAN6abc: Glucomannan transport via ABC system | ATP [cytosol] + Glucomannan (n=6 repeat units, glc beta-1,4 man) [extracellular space] + H2O [cytosol] => ADP [cytosol] + Glucomannan (n=6 repeat units, glc beta-1,4 man) [cytosol] + H+ [cytosol] + Phosphate [cytosol] | several | - | RVCYZ000267 and RVCYZ001066 | -
GLUCAN2abc: Glucan transport via ATP transporter | ATP [cytosol] + Beta-1,3/1,4-glucan (Barley, n=6, Glc beta1->3,4 Glc) [extracellular space] + H2O [cytosol] => ADP [cytosol] + Beta-1,3/1,4-glucan (Barley, n=6, Glc beta1->3,4 Glc) [cytosol] + H+ [cytosol] + Phosphate [cytosol] | several | - | - | -
GLUCANabc: Glucan transport via ATP transporter | ATP [cytosol] + Beta-1,3/1,4-glucan (Barley, n=4, Glc beta1->3,4 Glc) [extracellular space] + H2O [cytosol] => ADP [cytosol] + Beta-1,3/1,4-glucan (Barley, n=4, Glc beta1->3,4 Glc) [cytosol] + H+ [cytosol] + Phosphate [cytosol] | several | - | - | -
GTHRDt2_1: Glutathione transport | ATP [cytosol] + Reduced glutathione [extracellular space] + H2O [cytosol] => ADP [cytosol] + Reduced glutathione [cytosol] + H+ [cytosol] + Phosphate [cytosol] | several | - | RVCYZ001117 or (RVCYZ000162 and RVCYZ000278) or (RVCYZ000278 and RVCYZ000378) or (RVCYZ001067 and RVCYZ001117) | -
HIAt: THIA Transport | 3-[(3aS,4S,5R,7aS)-5-hydroxy-7a-methyl-1-oxo-octahydro-1H-indene-4-carboxylate [extracellular space] <=> 3-[(3aS,4S,5R,7aS)-5-hydroxy-7a-methyl-1-oxo-octahydro-1H-indene-4-carboxylate [cytosol] | several | - | - | -
HMPPtr: Hydroxymethl pyrimidine phosphate ABC transport | 4-Amino-5-hydroxymethyl-2-methylpyrimidine [extracellular space] + ATP [cytosol] + H2O [cytosol] => 4-Amino-5-hydroxymethyl-2-methylpyrimidine [cytosol] + ADP [cytosol] + H+ [cytosol] + Phosphate [cytosol] | several | - | (RVCYZ000118 and RVCYZ000119) or (RVCYZ000119 and RVCYZ000143) | -
LIPOPBt: Lipoate transport via proton symport | H+ [extracellular space] + Lipoate [extracellular space] => H+ [cytosol] + Lipoate [cytosol] | several | - | RVCYZ001000 | -
LMN2abc: Laminoribiose transport via ABC-transporter | ATP [cytosol] + H2O [cytosol] + Laminaribiose [extracellular space] => ADP [cytosol] + H+ [cytosol] + Laminaribiose [cytosol] + Phosphate [cytosol] | several | - | - | -
MALTHPabc | ATP [cytosol] + H2O [cytosol] + Maltoheptaose [extracellular space] => ADP [cytosol] + H+ [cytosol] + Maltoheptaose [cytosol] + Phosphate [cytosol] | several | - | RVCYZ000311 | -
METSOX1abc: L-Methionine S-oxide transport via ABC system | ATP [cytosol] + H2O [cytosol] + L-Methionine Sulfoxide [extracellular space] => ADP [cytosol] + H+ [cytosol] + L-Methionine Sulfoxide [cytosol] + Phosphate [cytosol] | several | - | RVCYZ001245 | -
METSOX2abc: L-Methionine R-oxide transport via ABC system | ATP [cytosol] + H2O [cytosol] + L-methionine-R-sulfoxide [extracellular space] => ADP [cytosol] + H+ [cytosol] + L-methionine-R-sulfoxide [cytosol] + Phosphate [cytosol] | several | - | RVCYZ001245 | -
MNabc_rev: T0034b | ATP [cytosol] + H2O [cytosol] + Manganese [cytosol] => ADP [cytosol] + H+ [cytosol] + Manganese [extracellular space] + Phosphate [cytosol] | several | 3.6.3.35 | RVCYZ000613 | -
MOBDabc_rev: T06232b | ATP [cytosol] + H2O [cytosol] + Molybdate [cytosol] => ADP [cytosol] + H+ [cytosol] + Molybdate [extracellular space] + Phosphate [cytosol] | several | 3.6.3.29 | RVCYZ000122 | -
Mn2t | 2 H+ [extracellular space] + Manganese [cytosol] => 2 H+ [cytosol] + Manganese [extracellular space] | several | - | RVCYZ001036 | -
NIt5: Nickel transport in/out via permease(noH+) | Nickel [cytosol] <=> Nickel [extracellular space] | several | - | - | -
PDIMAT: Pdima translocase | Phthiocerol dimycocerosate A (Mtb) [cytosol] => Phthiocerol dimycocerosate A (Mtb) [extracellular space] | several | - | RVCYZ001206 | -
PROHISGLUtr: Tripeptide Opp3 transport | ATP [cytosol] + H2O [cytosol] + Proline-histidine-glutamine tripeptide [extracellular space] => ADP [cytosol] + H+ [cytosol] + Phosphate [cytosol] + Proline-histidine-glutamine tripeptide [cytosol] | several | - | RVCYZ000267 and RVCYZ001066 and RVCYZ001067 | -
SERGLUGLNtr: Tripeptide transport | ATP [cytosol] + H2O [cytosol] + Serine-glutamine-glycine tripeptide [extracellular space] => ADP [cytosol] + H+ [cytosol] + Phosphate [cytosol] + Serine-glutamine-glycine tripeptide [cytosol] | several | - | RVCYZ000267 and RVCYZ001066 and RVCYZ001067 | -
SERabcpp: L-serine transport via ABC system (periplasm) | ATP [cytosol] + H2O [cytosol] + L-Serine [periplasm] => ADP [cytosol] + H+ [cytosol] + Phosphate [cytosol] + L-Serine [cytosol] | several | - | RVCYZ000820 and RVCYZ000862 and RVCYZ000863 and RVCYZ000864 and RVCYZ000865 | -
SKMt2 | H+ [extracellular space] + Shikimate [extracellular space] => H+ [cytosol] + Shikimate [cytosol] | several | - | RVCYZ000848 | -
TREabc: Trehalose  transport via ABC system | ATP [cytosol] + H2O [cytosol] + Trehalose [extracellular space] => ADP [cytosol] + H+ [cytosol] + Phosphate [cytosol] + Trehalose [cytosol] | several | - | RVCYZ000311 or RVCYZ001581 | -
TTRCYCtm: Tetracyline/H+ Antiport | H+ [extracellular space] + Tetracycline [cytosol] => H+ [cytosol] + Tetracycline [extracellular space] | several | - | RVCYZ001532 | -
XYL3abc: Xylotriose ABC transport | ATP [cytosol] + H2O [cytosol] + Xylotriose [extracellular space] => ADP [cytosol] + H+ [cytosol] + Phosphate [cytosol] + Xylotriose [cytosol] | several | - | - | -
XYLANabc: Oligo-xylan ABC transport | ATP [cytosol] + H2O [cytosol] + Xylan (4 backbone units, 1 glcur side chain) [extracellular space] => ADP [cytosol] + H+ [cytosol] + Phosphate [cytosol] + Xylan (4 backbone units, 1 glcur side chain) [cytosol] | several | - | - | -
XYLBabc: Xylobiose ABC transport | ATP [cytosol] + H2O [cytosol] + Xylobiose [extracellular space] => ADP [cytosol] + H+ [cytosol] + Phosphate [cytosol] + Xylobiose [cytosol] | several | - | - | -